Glycine, serine and threonine metabolism in Gardnerella vaginalis
Subsystem of 2702.171 (emmamglass/bacterialvaginosis_interactions), a genome-scale metabolic model of Gardnerella vaginalis. It holds 11 reactions and 12 genes.
The model file names no subsystems; reactions are grouped by the subsystem or pathway that their identifiers have in BiGG, VMH, KEGG or MetaCyc, so a group may be only a fragment of its pathway.
Identifiers like blo:BL0493 are KEGG genes, often of other species, which seem to stand in for this genome's matching genes.

1. Aspartate Kinase (rxn27724_c), EC 2.7.2.4
   L-Aspartate + ATP <-> 4-Phospho-L-aspartate + ADP  (cytosol)
   Genes: blo:BL0493 or gvg:HMPREF0421_20042

2. Aspartate-Semialdehyde Dehydrogenase (rxn33374_c), EC 1.2.1.11
   NADPH + H+ + 4-Phospho-L-aspartate <-> NADP + Phosphate + L-Aspartate4-semialdehyde  (cytosol)
   Genes: kci:CKCE_0405 or gva:HMPREF0424_0130

3. Homoserine Dehydrogenase (rxn27933_c), EC 1.1.1.3
   L-Homoserine + NAD <-> L-Aspartate4-semialdehyde + NADH + H+  (cytosol)
   Genes: gva:HMPREF0424_1231

4. Homoserine Dehydrogenase (rxn27932_c), EC 1.1.1.3
   NADP + L-Homoserine <-> NADPH + H+ + L-Aspartate4-semialdehyde  (cytosol)
   Genes: gva:HMPREF0424_1231

5. L-O-Phosphoserine phosphohydrolase (rxn30983_c), EC 3.1.3.3
   phosphoserine + H2O -> Phosphate + L-Serine  (cytosol)
   Genes: gva:HMPREF0424_0898

6. 5,10-Methylenetetrahydrofolate:glycine hydroxymethyltransferase (rxn38130_c), EC 2.1.2.1
   L-Serine + Tetrahydrofolate <-> H2O + Glycine + 5-10-Methylenetetrahydrofolate  (cytosol)
   Genes: emt:CPZ25_004365

7. L-Serine Ammonia-Lyase (rxn32961_c), EC 4.2.1.13, 4.3.1.17, 4.3.1.19
   L-Serine -> NH3 + Pyruvate  (cytosol)
   Genes: gva:HMPREF0424_0569

8. Tryptophan Synthase (rxn33994_c), EC 4.2.1.20
   L-Serine + Indoleglycerol phosphate <-> H2O + L-Tryptophan + Glyceraldehyde3-phosphate  (cytosol)
   Genes: gva:HMPREF0424_1349

9. Creatine amidinohydrolase (rxn01142_c), EC 3.5.3.3
   Creatine + H2O -> Urea + Sarcosine  (cytosol)
   Genes: bph:Bphy_6284

10. ATP:L-homoserine O-phosphotransferase (rxn38153_c), EC 2.7.1.39
   ATP + L-Homoserine -> ADP + H+ + O-Phospho-L-homoserine  (cytosol)
   Genes: gva:HMPREF0424_1230

11. O-Phospho-L-homoserine phospho-lyase (adding water) (rxn31088_c), EC 4.2.3.1, 4.2.99.2
   O-Phospho-L-homoserine + H2O -> L-Threonine + Phosphate  (cytosol)
   Genes: gva:HMPREF0424_1019